Murein Recycling in an organism or community that the file does not name
Subsystem of iECO103_1326 (pascalaldo/bigg_models_data), a genome-scale metabolic model of an organism or community that the file does not name. It holds 37 reactions and 28 genes.

reaction | equation | compartment | EC | gene rule | PMID
MDDEP2pp: murein D,D-endopeptidase (murein3px4p) (periplasm) | H2O + two disacharide linked murein units, tripeptide crosslinked tetrapeptide (A2pm->D-ala) (middle of chain) -> two linked disacharide tetrapeptide and tripeptide murein units (uncrosslinked, middle of chain) | periplasm | - | ECO103_3929 or ECO103_2793 or ECO103_2610 | -
MLTGY2pp: murein lytic transglycosylase (murein4p3p) (periplasm) | two linked disacharide tetrapeptide and tripeptide murein units (uncrosslinked, middle of chain) -> N-Acetyl-D-glucosamine(anhydrous)N-Acetylmuramyl-tetrapeptide + N-Acetyl-D-glucosamine(anhydrous)N-Acetylmuramyl-tripeptide | periplasm | - | ECO103_1295 or ECO103_3079 or ECO103_3546 or ECO103_5253 or ECO103_3356 or ECO103_3236 | -
AGM3PApp: N-Acetyl-D-glucosamine(anhydrous)N-Acetylmuramyl-tripeptide amidase (periplasm) | H2O + N-Acetyl-D-glucosamine(anhydrous)N-Acetylmuramyl-tripeptide -> L-alanine-D-glutamate-meso-2,6-diaminoheptanedioate + N-Acetyl-D-glucosamine(anhydrous)N-Acetylmuramic acid | periplasm | - | ECO103_2953 or ECO103_3376 or ECO103_4962 | -
3PEPTabcpp: tripeptide (LalaDgluMdap) transport via ABC system (periplasm) | L-alanine-D-glutamate-meso-2,6-diaminoheptanedioate [periplasm] + ATP [cytosol] + H2O [cytosol] -> Phosphate [cytosol] + H+ [cytosol] + L-alanine-D-glutamate-meso-2,6-diaminoheptanedioate [cytosol] + ADP [cytosol] | several | - | ECO103_1496 and ECO103_1344 and ECO103_1345 and ECO103_1346 and ECO103_1347 | -
LADGMDH: L-alanyl-gamma-D-glutamyl-meso-diaminopimelate hydrolase | L-alanine-D-glutamate-meso-2,6-diaminoheptanedioate + H2O -> meso-2,6-Diaminoheptanedioate + L-alanine-D-glutamate | cytosol | - | ECO103_1491 | -
ALAGLUE: L-alanyl-gamma-glutamate epimerase | L-alanine-D-glutamate <-> L-alanine-L-glutamate | cytosol | 5.1.1.20 | ECO103_1490 | -
LALGP: L-alanyl-gamma-L-glutamate peptidase | L-alanine-L-glutamate + H2O -> L-Glutamate + L-Alanine | cytosol | 3.4.13.18 | ECO103_0252 | -
UM3PL: UDP-N-acetylmuramate:L-alanyl-gamma-D-glutamyl-meso-diaminopimelate ligase | UDP-N-acetylmuramate + L-alanine-D-glutamate-meso-2,6-diaminoheptanedioate + ATP -> Phosphate + H+ + UDP-N-acetylmuramoyl-L-alanyl-D-gamma-glutamyl-meso-2,6-diaminopimelate + ADP | cytosol | - | ECO103_5029 | -
AGMt2pp: GlcNAc-anhMurNAc transport in via proton symport (periplasm) | H+ [periplasm] + N-Acetyl-D-glucosamine(anhydrous)N-Acetylmuramic acid [periplasm] -> N-Acetyl-D-glucosamine(anhydrous)N-Acetylmuramic acid [cytosol] + H+ [cytosol] | several | - | ECO103_0410 | -
AGMH: N-Acetyl-D-glucosamine(anhydrous)N-Acetylmuramyl beta -1,4-N-acetylglucosaminidase | N-Acetyl-D-glucosamine(anhydrous)N-Acetylmuramic acid + H2O -> 1,6-anhydrous-N-Acetylmuramate + N-Acetyl-D-glucosamine | cytosol | - | ECO103_1152 | -
ACGAMK: N-acetylglucosamine kinase | ATP + N-Acetyl-D-glucosamine -> N-Acetyl-D-glucosamine 6-phosphate + ADP + H+ | cytosol | 2.7.1.59 | ECO103_1164 | -
ANHMK: 1,6-anhydrous-N-Acetylmuramate kinase | 1,6-anhydrous-N-Acetylmuramate + ATP + H2O -> H+ + N-acetylmuramate 6-phosphate + ADP | cytosol | - | ECO103_1781 | -
AGM3Pt2pp: GlcNAc-anhMurNAc tripeptide transport in via proton symport (periplasm) | H+ [periplasm] + N-Acetyl-D-glucosamine(anhydrous)N-Acetylmuramyl-tripeptide [periplasm] -> H+ [cytosol] + N-Acetyl-D-glucosamine(anhydrous)N-Acetylmuramyl-tripeptide [cytosol] | several | - | ECO103_0410 | -
AGM3PA: N-Acetyl-D-glucosamine(anhydrous)N-Acetylmuramyl-tripeptide amidase | H2O + N-Acetyl-D-glucosamine(anhydrous)N-Acetylmuramyl-tripeptide -> N-Acetyl-D-glucosamine(anhydrous)N-Acetylmuramic acid + L-alanine-D-glutamate-meso-2,6-diaminoheptanedioate | cytosol | - | ECO103_0110 | -
AGM3PH: N-Acetyl-D-glucosamine(anhydrous)N-Acetylmuramyl-tripeptide beta -1,4-N-acetylglucosaminidase | H2O + N-Acetyl-D-glucosamine(anhydrous)N-Acetylmuramyl-tripeptide -> N-Acetyl-D-glucosamine + 1,6-anhydrous-N-Acetylmuramyl-tripeptide | cytosol | - | ECO103_1152 | -
AM3PA: anhydrous-N-Acetylmuramyl-tripeptide amidase | H2O + 1,6-anhydrous-N-Acetylmuramyl-tripeptide -> 1,6-anhydrous-N-Acetylmuramate + L-alanine-D-glutamate-meso-2,6-diaminoheptanedioate | cytosol | - | ECO103_0110 | -
AGM4PApp: N-Acetyl-D-glucosamine(anhydrous)N-Acetylmuramyl-tetrapeptide amidase (periplasm) | N-Acetyl-D-glucosamine(anhydrous)N-Acetylmuramyl-tetrapeptide + H2O -> N-Acetyl-D-glucosamine(anhydrous)N-Acetylmuramic acid + L-alanine-D-glutamate-meso-2,6-diaminoheptanedioate-D-alanine | periplasm | - | ECO103_2953 or ECO103_3376 or ECO103_4962 | -
4PCPpp: tetrapeptide L,D-carboxypeptidase (periplasm) | L-alanine-D-glutamate-meso-2,6-diaminoheptanedioate-D-alanine + H2O -> L-alanine-D-glutamate-meso-2,6-diaminoheptanedioate + D-Alanine | periplasm | - | - | -
4PEPTabcpp: tetrapeptide (LalaDgluMdapDala) transport via ABC system (periplasm) | ATP [cytosol] + H2O [cytosol] + L-alanine-D-glutamate-meso-2,6-diaminoheptanedioate-D-alanine [periplasm] -> Phosphate [cytosol] + H+ [cytosol] + ADP [cytosol] + L-alanine-D-glutamate-meso-2,6-diaminoheptanedioate-D-alanine [cytosol] | several | - | ECO103_1343 and ECO103_1344 and ECO103_1345 and ECO103_1346 and ECO103_1347 | -
4PCP: tetrapeptide L,D-carboxypeptidase | H2O + L-alanine-D-glutamate-meso-2,6-diaminoheptanedioate-D-alanine -> L-alanine-D-glutamate-meso-2,6-diaminoheptanedioate + D-Alanine | cytosol | - | ECO103_1294 | -
UM4PL: UDP-N-acetylmuramate:L-alanyl-gamma-D-glutamyl-meso-diaminopimelate-D-alanine ligase | UDP-N-acetylmuramate + ATP + L-alanine-D-glutamate-meso-2,6-diaminoheptanedioate-D-alanine -> UDP-N-acetylmuramoyl-L-alanyl-D-gamma-glutamyl-meso-2,6-diaminopimelate-D-alanine + Phosphate + ADP + H+ | cytosol | - | ECO103_5029 | -
UM4PCP: UDP-N-acetylmuramoyl-L-alanyl-D-gamma-glutamyl-meso-2,6-diaminopimelate-D-alanine L,D-carboxypeptidase | UDP-N-acetylmuramoyl-L-alanyl-D-gamma-glutamyl-meso-2,6-diaminopimelate-D-alanine + H2O -> D-Alanine + UDP-N-acetylmuramoyl-L-alanyl-D-gamma-glutamyl-meso-2,6-diaminopimelate | cytosol | - | ECO103_1294 | -
AGM4PCPpp: N-Acetyl-D-glucosamine(anhydrous)N-Acetylmuramyl-tetrapeptide L,D-carboxypeptidase (periplasmic) | N-Acetyl-D-glucosamine(anhydrous)N-Acetylmuramyl-tetrapeptide + H2O -> D-Alanine + N-Acetyl-D-glucosamine(anhydrous)N-Acetylmuramyl-tripeptide | periplasm | - | - | -
AGM4Pt2pp: GlcNAc-anhMurNAc tetrapeptide transport in via proton symport (periplasm) | H+ [periplasm] + N-Acetyl-D-glucosamine(anhydrous)N-Acetylmuramyl-tetrapeptide [periplasm] -> N-Acetyl-D-glucosamine(anhydrous)N-Acetylmuramyl-tetrapeptide [cytosol] + H+ [cytosol] | several | - | ECO103_0410 | -
AGM4PA: N-Acetyl-D-glucosamine(anhydrous)N-Acetylmuramyl-tetrapeptide amidase | N-Acetyl-D-glucosamine(anhydrous)N-Acetylmuramyl-tetrapeptide + H2O -> N-Acetyl-D-glucosamine(anhydrous)N-Acetylmuramic acid + L-alanine-D-glutamate-meso-2,6-diaminoheptanedioate-D-alanine | cytosol | - | ECO103_0110 | -
AGM4PCP: N-Acetyl-D-glucosamine(anhydrous)N-Acetylmuramyl-tetrapeptide L,D-carboxypeptidase | N-Acetyl-D-glucosamine(anhydrous)N-Acetylmuramyl-tetrapeptide + H2O -> D-Alanine + N-Acetyl-D-glucosamine(anhydrous)N-Acetylmuramyl-tripeptide | cytosol | - | ECO103_1294 | -
AGM4PH: N-Acetyl-D-glucosamine(anhydrous)N-Acetylmuramyl-tetrapeptide beta -1,4-N-acetylglucosaminidase | N-Acetyl-D-glucosamine(anhydrous)N-Acetylmuramyl-tetrapeptide + H2O -> 1,6-anhydrous-N-Acetylmuramyl-tetrapeptide + N-Acetyl-D-glucosamine | cytosol | - | ECO103_1152 | -
AM4PA: anhydrous-N-Acetylmuramyl-tetrapeptide amidase | 1,6-anhydrous-N-Acetylmuramyl-tetrapeptide + H2O -> 1,6-anhydrous-N-Acetylmuramate + L-alanine-D-glutamate-meso-2,6-diaminoheptanedioate-D-alanine | cytosol | - | ECO103_0110 | -
AM4PCP: anhydrous-N-Acetylmuramyl-tetrapeptide L,D-carboxypeptidase | H2O + 1,6-anhydrous-N-Acetylmuramyl-tetrapeptide -> D-Alanine + 1,6-anhydrous-N-Acetylmuramyl-tripeptide | cytosol | - | ECO103_1294 | -
MDDEP3pp: murein D,D-endopeptidase (murein5px4p) (periplasm) | H2O + two disacharide linked murein units, pentapeptide crosslinked tetrapeptide (A2pm->D-ala) (middle of chain) -> two linked disacharide pentapeptide and tetrapeptide murein units (uncrosslinked, middle of chain) | periplasm | - | ECO103_3929 or ECO103_2793 or ECO103_2610 | -
MDDEP4pp: murein D,D-endopeptidase (murein4px4px4p) (periplasm) | three disacharide linked murein units (tetrapeptide crosslinked tetrapeptide (A2pm->D-ala) & tetrapeptide corsslinked tetrapeptide (A2pm->D-ala)) (middle of chain) + H2O -> three disacharide linked murein units (tetrapeptide crosslinked tetrapeptide (A2pm->D-ala), one uncrosslinked tetrapaptide) (middle of chain) | periplasm | - | ECO103_3929 or ECO103_2793 or ECO103_2610 | -
MLTGY4pp: murein lytic transglycosylase (murein4px4p4p) (periplasm) | three disacharide linked murein units (tetrapeptide crosslinked tetrapeptide (A2pm->D-ala), one uncrosslinked tetrapaptide) (middle of chain) -> N-Acetyl-D-glucosamine(anhydrous)N-Acetylmuramyl-tetrapeptide + two disacharide linked murein units, tetrapeptide corsslinked tetrapeptide (A2pm->D-ala) (middle of chain) | periplasm | - | ECO103_3236 or ECO103_1295 or ECO103_3546 or ECO103_3079 or ECO103_5253 or ECO103_3356 | -
MDDEP1pp: murein D,D-endopeptidase (murein4px4p) (periplasm) | H2O + two disacharide linked murein units, tetrapeptide corsslinked tetrapeptide (A2pm->D-ala) (middle of chain) -> two linked disacharide tetrapeptide murein units (uncrosslinked, middle of chain) | periplasm | - | ECO103_3929 or ECO103_2793 or ECO103_2610 | -
MLTGY1pp: murein lytic transglycosylase (murein4p4p) (periplasm) | two linked disacharide tetrapeptide murein units (uncrosslinked, middle of chain) -> 2 N-Acetyl-D-glucosamine(anhydrous)N-Acetylmuramyl-tetrapeptide | periplasm | - | ECO103_3079 or ECO103_3546 or ECO103_5253 or ECO103_3356 or ECO103_3236 or ECO103_1295 | -
MLDEP1pp: murein L,D-endopeptidase (murein3px3p) (periplasm) | two disacharide linked murein units, tripeptide crosslinked tripeptide (A2pm->A2pm) (middle of chain) + H2O -> two linked disacharide tripeptide murein units (uncrosslinked, middle of chain) | periplasm | - | - | -
MLTGY3pp: murein lytic transglycosylase (murein3p3p) (periplasm) | two linked disacharide tripeptide murein units (uncrosslinked, middle of chain) -> 2 N-Acetyl-D-glucosamine(anhydrous)N-Acetylmuramyl-tripeptide | periplasm | - | ECO103_1295 or ECO103_3546 or ECO103_3079 or ECO103_5253 or ECO103_3356 or ECO103_3236 | -
MLDEP2pp: murein L,D-endopeptidase (murein5px3p) (periplasm) | H2O + two disacharide linked murein units, pentapeptide corsslinked tripeptide (A2pm->A2pm) (middle of chain) -> two linked disacharide pentapeptide and tripeptide murein units (uncrosslinked, middle of chain) | periplasm | - | - | -